One subsystem of ecModel_batch (SysBioChalmers/EnzymeConstrained_humanModels), a genome-scale metabolic model of Homo sapiens: 30 reactions and 9 genes.

reaction | equation | compartment | EC | gene rule | PMID
(No1) | H+ [cytosol] + lanosterol [cytosol] + NADPH [cytosol] + 0.0016244 prot_Q15392 [extracellular] => 24,25-dihydrolanosterol [cytosol] + NADP+ [cytosol] | several | - | DHCR24 | -
(No1) | 24,25-dihydrolanosterol [cytosol] + H+ [cytosol] + NADPH [cytosol] + O2 [cytosol] + 0.044092 prot_Q16850 [extracellular] => 4,4-dimethyl-14alpha-hydroxymethyl-5alpha-cholesta-8-en-3beta-ol [cytosol] + H2O [cytosol] + NADP+ [cytosol] | several | - | CYP51A1 | -
(No1) | 4,4-dimethyl-14alpha-hydroxymethyl-5alpha-cholesta-8-en-3beta-ol [cytosol] + H+ [cytosol] + NADPH [cytosol] + O2 [cytosol] + 0.044092 prot_Q16850 [extracellular] => 4,4-dimethyl-14alpha-formyl-5alpha-cholesta-8-en-3beta-ol [cytosol] + 2 H2O [cytosol] + NADP+ [cytosol] | several | - | CYP51A1 | -
(No1) | 4,4-dimethyl-14alpha-formyl-5alpha-cholesta-8-en-3beta-ol [cytosol] + H+ [cytosol] + NADPH [cytosol] + O2 [cytosol] + 0.044092 prot_Q16850 [extracellular] => 4,4-dimethyl-5alpha-cholesta-8,14-dien-3-beta-ol [cytosol] + formate [cytosol] + H2O [cytosol] + NADP+ [cytosol] | several | - | CYP51A1 | -
(arm) | 4,4-dimethyl-5alpha-cholesta-8,14-dien-3-beta-ol + H+ + NADPH => pmet_HMR_1540 | cytosol | - | LBR or TM7SF2 | -
(No1) | 0.00429 prot_Q14739 [extracellular] + pmet_HMR_1540 [cytosol] => 4,4-dimethyl-5alpha-cholesta-8-en-3-beta-ol [cytosol] + NADP+ [cytosol] | several | - | LBR | -
(arm) | 4,4-dimethyl-5alpha-cholesta-8-en-3-beta-ol + H+ + NADPH + O2 => pmet_HMR_1543 | cytosol | - | MSMO1 or FAXDC2 | -
(No1) | 1.177e-05 prot_Q15800 [extracellular] + pmet_HMR_1543 [cytosol] => 4alpha-hydroxymethyl-4beta-methyl-5alpha-cholesta-8-en-3beta-ol [cytosol] + H2O [cytosol] + NADP+ [cytosol] | several | - | MSMO1 | -
(arm) | 4alpha-hydroxymethyl-4beta-methyl-5alpha-cholesta-8-en-3beta-ol + H+ + NADPH + O2 => pmet_HMR_1544 | cytosol | - | MSMO1 or FAXDC2 | -
(No1) | 1.177e-05 prot_Q15800 [extracellular] + pmet_HMR_1544 [cytosol] => 4alpha-formyl-4beta-methyl-5alpha-cholesta-8-en-3beta-ol [cytosol] + 2 H2O [cytosol] + NADP+ [cytosol] | several | - | MSMO1 | -
(arm) | 4alpha-formyl-4beta-methyl-5alpha-cholesta-8-en-3beta-ol + H+ + NADPH + O2 => pmet_HMR_1545 | cytosol | - | MSMO1 or FAXDC2 | -
(No1) | 1.177e-05 prot_Q15800 [extracellular] + pmet_HMR_1545 [cytosol] => 4alpha-carboxy-4beta-methyl-5alpha-cholesta-8-en-3beta-ol [cytosol] + H2O [cytosol] + NADP+ [cytosol] | several | - | MSMO1 | -
(No1) | 4alpha-carboxy-4beta-methyl-5alpha-cholesta-8-en-3beta-ol [cytosol] + NADP+ [cytosol] + 1.1067e-06 prot_Q15738 [extracellular] => 4alpha-methyl-5alpha-cholesta-8-en-3-one [cytosol] + CO2 [cytosol] + H+ [cytosol] + NADPH [cytosol] | several | - | NSDHL | -
(No1) | 4alpha-methyl-5alpha-cholesta-8-en-3-one [cytosol] + H+ [cytosol] + NADPH [cytosol] + 0.00038052 prot_P56937 [extracellular] => 4alpha-methyl-cholesta-8-enol [cytosol] + NADP+ [cytosol] | several | - | HSD17B7 | -
(arm) | 4alpha-methyl-cholesta-8-enol + H+ + NADPH + O2 => pmet_HMR_1548 | cytosol | - | MSMO1 or FAXDC2 | -
(No1) | 1.177e-05 prot_Q15800 [extracellular] + pmet_HMR_1548 [cytosol] => 4alpha-hydroxymethyl-5alpha-cholesta-8-en-3beta-ol [cytosol] + H2O [cytosol] + NADP+ [cytosol] | several | - | MSMO1 | -
(arm) | 4alpha-hydroxymethyl-5alpha-cholesta-8-en-3beta-ol + H+ + NADPH + O2 => pmet_HMR_1549 | cytosol | - | MSMO1 or FAXDC2 | -
(No1) | 1.177e-05 prot_Q15800 [extracellular] + pmet_HMR_1549 [cytosol] => 4alpha-formyl-5alpha-cholesta-8-en-3beta-ol [cytosol] + 2 H2O [cytosol] + NADP+ [cytosol] | several | - | MSMO1 | -
(arm) | 4alpha-formyl-5alpha-cholesta-8-en-3beta-ol + H+ + NADPH + O2 => pmet_HMR_1550 | cytosol | - | MSMO1 or FAXDC2 | -
(No1) | 1.177e-05 prot_Q15800 [extracellular] + pmet_HMR_1550 [cytosol] => 4alpha-carboxy-5alpha-cholesta-8-en-3beta-ol [cytosol] + H2O [cytosol] + NADP+ [cytosol] | several | - | MSMO1 | -
(No1) | 4alpha-carboxy-5alpha-cholesta-8-en-3beta-ol [cytosol] + NADP+ [cytosol] + 1.1067e-06 prot_Q15738 [extracellular] => 5alpha-cholesta-8-en-3-one [cytosol] + CO2 [cytosol] + H+ [cytosol] + NADPH [cytosol] | several | - | NSDHL | -
(No1) | 5alpha-cholesta-8-en-3-one [cytosol] + H+ [cytosol] + NADPH [cytosol] + 0.00038052 prot_P56937 [extracellular] => cholestenol [cytosol] + NADP+ [cytosol] | several | - | HSD17B7 | -
(No1) | cholestenol [cytosol] + 0.00065669 prot_Q15125 [extracellular] => lathosterol [cytosol] | several | - | EBP | -
(No2) | 1.177e-05 prot_Q96IV6 [extracellular] + pmet_HMR_1550 [cytosol] => 4alpha-carboxy-5alpha-cholesta-8-en-3beta-ol [cytosol] + H2O [cytosol] + NADP+ [cytosol] | several | - | FAXDC2 | -
(No2) | 1.177e-05 prot_Q96IV6 [extracellular] + pmet_HMR_1549 [cytosol] => 4alpha-formyl-5alpha-cholesta-8-en-3beta-ol [cytosol] + 2 H2O [cytosol] + NADP+ [cytosol] | several | - | FAXDC2 | -
(No2) | 1.177e-05 prot_Q96IV6 [extracellular] + pmet_HMR_1548 [cytosol] => 4alpha-hydroxymethyl-5alpha-cholesta-8-en-3beta-ol [cytosol] + H2O [cytosol] + NADP+ [cytosol] | several | - | FAXDC2 | -
(No2) | 1.177e-05 prot_Q96IV6 [extracellular] + pmet_HMR_1545 [cytosol] => 4alpha-carboxy-4beta-methyl-5alpha-cholesta-8-en-3beta-ol [cytosol] + H2O [cytosol] + NADP+ [cytosol] | several | - | FAXDC2 | -
(No2) | 1.177e-05 prot_Q96IV6 [extracellular] + pmet_HMR_1544 [cytosol] => 4alpha-formyl-4beta-methyl-5alpha-cholesta-8-en-3beta-ol [cytosol] + 2 H2O [cytosol] + NADP+ [cytosol] | several | - | FAXDC2 | -
(No2) | 1.177e-05 prot_Q96IV6 [extracellular] + pmet_HMR_1543 [cytosol] => 4alpha-hydroxymethyl-4beta-methyl-5alpha-cholesta-8-en-3beta-ol [cytosol] + H2O [cytosol] + NADP+ [cytosol] | several | - | FAXDC2 | -
(No2) | 0.00429 prot_O76062 [extracellular] + pmet_HMR_1540 [cytosol] => 4,4-dimethyl-5alpha-cholesta-8-en-3-beta-ol [cytosol] + NADP+ [cytosol] | several | - | TM7SF2 | -

Subsystem: Cholesterol biosynthesis 3  (Kandustch-Russell pathway)